One subsystem of AGORA2 Blautia nov ERR1022275, a genome-scale metabolic model of Blautia nov ERR1022275, version 2.01: 11 reactions and 9 genes.

- L-arabinitol + NADP+ <-> L-arabinose + H+ + NADPH in the cytosol. L-arabinitol:NADP oxidoreductase (EC 1.1.1.21), encoded by ERR1022275.contigs.RAST.CDS.2248.
- L-arabinose <-> L-Ribulose in the cytosol. L-arabinose isomerase (EC 5.3.1.4), encoded by ERR1022275.contigs.RAST.CDS.1209.
- D-glucuronate <-> D-Fructuronate in the cytosol. glucuronate isomerase (D-glucuronate) (EC 5.3.1.12), encoded by ERR1022275.contigs.RAST.CDS.2313.
- D-Mannonate + NAD+ <-> D-Fructuronate + H+ + NADH in the cytosol. Mannonate oxidoreductase (EC 1.1.1.57), encoded by ERR1022275.contigs.RAST.CDS.2147.
- D-Galacturonate <-> D-Tagaturonate in the cytosol. glucuronate isomerase (D-galacturonate) (EC 5.3.1.12), encoded by ERR1022275.contigs.RAST.CDS.2313.
- H+ + (R)-lactaldehyde + NADPH <-> (R)-propane-1,2-diol + NADP+ in the cytosol. Lacaldehyde reductase (R-propane-1,2-diol forming), NADPH (EC 1.1.1.21), encoded by ERR1022275.contigs.RAST.CDS.3163.
- D-Mannonate -> 2-Dehydro-3-deoxy-D-gluconate + H2O in the cytosol. D-mannonate hydrolyase (EC 4.2.1.8), encoded by ERR1022275.contigs.RAST.CDS.2311.
- 2-Dehydro-3-deoxy-D-gluconate + ATP -> 2-Dehydro-3-deoxy-D-gluconate 6-phosphate + ADP + H+ in the cytosol. 2-dehydro-3-deoxygluconokinase (EC 2.7.1.178, 2.7.1.45), encoded by ERR1022275.contigs.RAST.CDS.2266.
- L-Ribulose 5-phosphate <-> D-xylulose 5-phosphate(2-) in the cytosol. L-ribulose-phosphate 4-epimerase (EC 5.1.3.4), encoded by ERR1022275.contigs.RAST.CDS.2941.
- ATP + L-xylulose <-> ADP + H+ + L-Xylulose 1-phosphate in the cytosol. Rhamnulokinase (EC 2.7.1.5), encoded by ERR1022275.contigs.RAST.CDS.1514.
- H2O + 2 NAD+ + UDPglucose <-> 3 H+ + 2 NADH + UDP-D-glucuronate in the cytosol. UDPglucoseNAD+ oxidoreductase (EC 1.1.1.22), no gene assigned.

Subsystem: Pentose and glucuronate interconversions